A KEGG organism pathway
Organism: Chlamydia trachomatis RC-J/953 (Prokaryotes > Bacteria > Chlamydiota > Chlamydia)
Derived from the reference map by orthology, which does not show that the pathway is active here.

Reaction sequence 1:
1. D-Fructose 6-phosphate => D-Glucosamine 6-phosphate. L-Glutamine + D-Fructose 6-phosphate <=> L-Glutamate + D-Glucosamine 6-phosphate (R00768, EC 2.6.1.16). Catalysed by glutamine---fructose-6-phosphate transaminase (isomerizing): CTRC953_04330.
2. D-Glucosamine 6-phosphate <=> alpha-D-Glucosamine 1-phosphate. alpha-D-Glucosamine 1-phosphate <=> D-Glucosamine 6-phosphate (R02060, EC 5.4.2.10). Catalysed by phosphoglucosamine mutase: glmM (CTRC953_04325).
3. alpha-D-Glucosamine 1-phosphate => N-Acetyl-alpha-D-glucosamine 1-phosphate. Acetyl-CoA + alpha-D-Glucosamine 1-phosphate <=> CoA + N-Acetyl-alpha-D-glucosamine 1-phosphate (R05332, EC 2.3.1.157). Catalysed by glucosamine-1-phosphate N-acetyltransferase: CTRC953_03305.
4. N-Acetyl-alpha-D-glucosamine 1-phosphate => UDP-N-acetyl-alpha-D-glucosamine. UTP + N-Acetyl-alpha-D-glucosamine 1-phosphate <=> Diphosphate + UDP-N-acetyl-alpha-D-glucosamine (R00416, EC 2.7.7.23). Catalysed by UDP-N-acetylglucosamine/UDP-N-acetylgalactosamine diphosphorylase: CTRC953_03770.

Reaction sequence 2:
1. D-Fructose 6-phosphate => D-Glucosamine 6-phosphate. Reaction R00768 (CTRC953_04330), as in step 1 of reaction sequence 1.
2. D-Glucosamine 6-phosphate <=> alpha-D-Glucosamine 1-phosphate. Reaction R02060 (glmM), as in step 2 of reaction sequence 1.
3. alpha-D-Glucosamine 1-phosphate => N-Acetyl-alpha-D-glucosamine 1-phosphate. Reaction R05332 (CTRC953_03305), as in step 3 of reaction sequence 1.
4. N-Acetyl-alpha-D-glucosamine 1-phosphate => UDP-N-acetyl-alpha-D-glucosamine. Reaction R00416 (CTRC953_03770), as in step 4 of reaction sequence 1.
5. UDP-N-acetyl-alpha-D-glucosamine => UDP-N-acetyl-3-(1-carboxyvinyl)-D-glucosamine. Phosphoenolpyruvate + UDP-N-acetyl-alpha-D-glucosamine <=> UDP-N-acetyl-3-(1-carboxyvinyl)-D-glucosamine + Orthophosphate (R00660, EC 2.5.1.7). Catalysed by UDP-N-acetylglucosamine 1-carboxyvinyltransferase: CTRC953_02380.
6. UDP-N-acetyl-3-(1-carboxyvinyl)-D-glucosamine => UDP-N-acetylmuramate. UDP-N-acetylmuramate + NAD+ <=> UDP-N-acetyl-3-(1-carboxyvinyl)-D-glucosamine + NADH + H+ (R03191, EC 1.3.1.98). Catalysed by UDP-N-acetylmuramate dehydrogenase: murB (CTRC953_04410). Alternatively: UDP-N-acetylmuramate + NADP+ <=> UDP-N-acetyl-3-(1-carboxyvinyl)-D-glucosamine + NADPH + H+ (R03192, EC 1.3.1.98). Catalysed by UDP-N-acetylmuramate dehydrogenase: murB.

Further reactions:
  N-Acetyl-alpha-D-galactosamine 1-phosphate <=> UDP-N-acetyl-D-galactosamine. UTP + N-Acetyl-alpha-D-galactosamine 1-phosphate <=> Diphosphate + UDP-N-acetyl-D-galactosamine (R10183, EC 2.7.7.83). Catalysed by UDP-N-acetylglucosamine/UDP-N-acetylgalactosamine diphosphorylase: CTRC953_03770.
  D-Mannose 6-phosphate <=> D-Mannose 1-phosphate (R01818, EC 5.4.2.8). Catalysed by phosphomannomutase: CTRC953_01515.
  alpha-D-Glucose 6-phosphate <=> beta-D-Fructose 6-phosphate (R02740, EC 5.3.1.9). Catalysed by glucose-6-phosphate isomerase: pgi (CTRC953_01960).
  alpha-D-Glucose 6-phosphate <=> D-Fructose 6-phosphate (R13199, EC 5.3.1.9). Catalysed by glucose-6-phosphate isomerase: pgi.
  D-Glucose 1-phosphate <=> ADP-glucose. ATP + D-Glucose 1-phosphate <=> Diphosphate + ADP-glucose (R00948, EC 2.7.7.27). Catalysed by glucose-1-phosphate adenylyltransferase: CTRC953_02570.

The pathway described above: Amino sugar and nucleotide sugar metabolism - Chlamydia trachomatis RC-J/953
KEGG pathway cthj00520
Class: Metabolism > Glycan biosynthesis and metabolism

Modules complete in this genome:
  UDP-GlcNAc biosynthesis, prokaryotes, Fru-6P => UDP-GlcNAc (M00909)
